# Methane metabolism - Mycobacterium sp. VKM Ac-1817D
KEGG pathway myv00680
Organism: Mycobacterium sp. VKM Ac-1817D (Prokaryotes > Bacteria > Actinomycetota > Mycobacterium)
Derived from the reference map by orthology, which does not show that the pathway is active here.
Class: Metabolism > Energy metabolism

Serine biosynthesis, glycerate-3P => serine (module M00020, complete in this genome)
1) 3-Phospho-D-glycerate => 3-Phosphonooxypyruvate. 3-Phospho-D-glycerate + NAD+ <=> 3-Phosphonooxypyruvate + NADH + H+ (R01513, EC 1.1.1.95). Catalysed by D-3-phosphoglycerate dehydrogenase / 2-oxoglutarate reductase: G155_11430.
2) 3-Phosphonooxypyruvate => O-Phospho-L-serine. O-Phospho-L-serine + 2-Oxoglutarate <=> 3-Phosphonooxypyruvate + L-Glutamate (R04173, EC 2.6.1.52). Catalysed by phosphoserine aminotransferase: G155_05910.
3) O-Phospho-L-serine => L-Serine. O-Phospho-L-serine + H2O <=> L-Serine + Orthophosphate (R00582, EC 3.1.3.3). Catalysed by phosphoserine phosphatase: G155_11150.

F420 biosynthesis, archaea (module M00378, partly present)
1) 5-Amino-6-(1-D-ribitylamino)uracil => 5-Amino-5-(4-hydroxybenzyl)-6-(D-ribitylimino)-5,6-dihydrouracil. 5-Amino-6-(1-D-ribitylamino)uracil + L-Tyrosine + S-Adenosyl-L-methionine <=> 5-Amino-5-(4-hydroxybenzyl)-6-(D-ribitylimino)-5,6-dihydrouracil + Iminoglycine + L-Methionine + 5'-Deoxyadenosine (R12161, EC 2.5.1.147). Catalysed by FO synthase: fbiC (G155_22255).
2) 5-Amino-5-(4-hydroxybenzyl)-6-(D-ribitylimino)-5,6-dihydrouracil => 7,8-Didemethyl-8-hydroxy-5-deazariboflavin. 5-Amino-5-(4-hydroxybenzyl)-6-(D-ribitylimino)-5,6-dihydrouracil + S-Adenosyl-L-methionine <=> 7,8-Didemethyl-8-hydroxy-5-deazariboflavin + Ammonia + L-Methionine + 5'-Deoxyadenosine (R12162, EC 4.3.1.32). Catalysed by FO synthase: fbiC.
3) New starting compound: (2S)-2-Phospholactate => (2S)-Lactyl-2-diphospho-5'-guanosine. (2S)-2-Phospholactate + GTP <=> (2S)-Lactyl-2-diphospho-5'-guanosine + Diphosphate (R09397, EC 2.7.7.68). Catalysed by 2-phospho-L-lactate/phosphoenolpyruvate guanylyltransferase: G155_11510.
4) (2S)-Lactyl-2-diphospho-5'-guanosine + 7,8-Didemethyl-8-hydroxy-5-deazariboflavin => Coenzyme F420-0. 7,8-Didemethyl-8-hydroxy-5-deazariboflavin + (2S)-Lactyl-2-diphospho-5'-guanosine <=> Coenzyme F420-0 + GMP (R09398, EC 2.7.8.28). Catalysed by LPPG:FO 2-phospho-L-lactate transferase: G155_09335.
5) Coenzyme F420-0 => Coenzyme F420-1. Coenzyme F420-0 + GTP + L-Glutamate <=> Coenzyme F420-1 + GDP + Orthophosphate (R09399, EC 6.3.2.31). Catalysed by dehydro coenzyme F420 reductase / coenzyme F420-0:L-glutamate ligase / coenzyme F420-1:gamma-L-glutamate ligase: G155_09330.
6) Coenzyme F420-1 => Coenzyme F420. Coenzyme F420-1 + GTP + L-Glutamate <=> Coenzyme F420 + GDP + Orthophosphate (R09400, EC 6.3.2.34). Catalysed by dehydro coenzyme F420 reductase / coenzyme F420-0:L-glutamate ligase / coenzyme F420-1:gamma-L-glutamate ligase: G155_09330.

Formaldehyde assimilation, ribulose monophosphate pathway (module M00345, partly present)
1) D-Ribulose 5-phosphate + Formaldehyde => D-arabino-Hex-3-ulose 6-phosphate. Reaction R05338. No gene is listed for this step.
2) D-arabino-Hex-3-ulose 6-phosphate => D-Fructose 6-phosphate. Reaction R05339. No gene is listed for this step.
3) D-Fructose 6-phosphate => D-Fructose 1,6-bisphosphate. ATP + D-Fructose 6-phosphate <=> ADP + D-Fructose 1,6-bisphosphate (R00756, EC 2.7.1.11). Catalysed by ATP-dependent phosphofructokinase / diphosphate-dependent phosphofructokinase: G155_11355.
4) D-Fructose 1,6-bisphosphate <=> D-Glyceraldehyde 3-phosphate. D-Fructose 1,6-bisphosphate <=> Glycerone phosphate + D-Glyceraldehyde 3-phosphate (R01068, EC 4.1.2.13). Catalysed by fructose-bisphosphate aldolase, class I: G155_16030; fructose-bisphosphate aldolase, class II: G155_03790.

Further reactions
  Glycine => L-Serine. 5,10-Methylenetetrahydrofolate + Glycine + H2O <=> Tetrahydrofolate + L-Serine (R00945, EC 2.1.2.1). Catalysed by glycine hydroxymethyltransferase: G155_22835.
  2-Phospho-D-glycerate <=> Phosphoenolpyruvate. 2-Phospho-D-glycerate <=> Phosphoenolpyruvate + H2O (R00658, EC 4.2.1.11). Catalysed by enolase 1/2/3: G155_23875.
  Phosphoenolpyruvate => Oxaloacetate. Orthophosphate + Oxaloacetate <=> H2O + Phosphoenolpyruvate + CO2 (R00345, EC 4.1.1.31). Catalysed by phosphoenolpyruvate carboxylase: G155_14095.
  Oxaloacetate => (S)-Malate. (S)-Malate + NAD+ <=> Oxaloacetate + NADH + H+ (R00342, EC 1.1.1.37). Catalysed by malate dehydrogenase: G155_09170.
  5,10-Methylenetetrahydromethanopterin => 5-Methyl-5,6,7,8-tetrahydromethanopterin. 5,10-Methylenetetrahydromethanopterin + Reduced coenzyme F420 <=> 5-Methyl-5,6,7,8-tetrahydromethanopterin + Coenzyme F420 (R04464, EC 1.5.98.2). Catalysed by 5,10-methylenetetrahydromethanopterin reductase: G155_28015, G155_03345, G155_01495.
  Acetate <=> Acetyl phosphate. ATP + Acetate <=> ADP + Acetyl phosphate (R00315, EC 2.7.2.1). Catalysed by acetate kinase: G155_03955.
  Acetyl phosphate <=> Acetyl-CoA. Acetyl-CoA + Orthophosphate <=> CoA + Acetyl phosphate (R00230, EC 2.3.1.8). Catalysed by phosphate acetyltransferase: G155_03950.
  Acetate <=> Acetyl-CoA. ATP + Acetate + CoA <=> AMP + Diphosphate + Acetyl-CoA (R00235, EC 6.2.1.1). Catalysed by acetyl-CoA synthetase: G155_06155, G155_27310.
  (2R)-3-Sulfolactate => 3-Sulfopyruvate. (2R)-3-Sulfolactate + NAD+ <=> 3-Sulfopyruvate + NADH + H+ (R07136, EC 1.1.1.37). Catalysed by malate dehydrogenase: G155_09170.
  D-Fructose 1,6-bisphosphate => D-Fructose 6-phosphate. D-Fructose 1,6-bisphosphate + H2O <=> D-Fructose 6-phosphate + Orthophosphate (R00762, EC 3.1.3.11). Catalysed by fructose-1,6-bisphosphatase II: G155_22785.
  L-Serine => 5,10-Methylenetetrahydromethanopterin. L-Serine + 5,6,7,8-Tetrahydromethanopterin <=> 5,10-Methylenetetrahydromethanopterin + Glycine + H2O (R09099, EC 2.1.2.1). Catalysed by glycine hydroxymethyltransferase: G155_22835.
  2-Phospho-D-glycerate <=> 3-Phospho-D-glycerate (R01518, EC 5.4.2.11). Catalysed by 2,3-bisphosphoglycerate-dependent phosphoglycerate mutase: gpmA (G155_25735); 2,3-bisphosphoglycerate-dependent phosphoglycerate mutase: G155_15715.
  Phosphoenolpyruvate => Enolpyruvoyl-2-diphospho-5'-guanosine. Phosphoenolpyruvate + GTP <=> Enolpyruvoyl-2-diphospho-5'-guanosine + Diphosphate (R12646, EC 2.7.7.105). Catalysed by 2-phospho-L-lactate/phosphoenolpyruvate guanylyltransferase: G155_11510.
  Enolpyruvoyl-2-diphospho-5'-guanosine + 7,8-Didemethyl-8-hydroxy-5-deazariboflavin => Dehydro coenzyme F420-0. Enolpyruvoyl-2-diphospho-5'-guanosine + 7,8-Didemethyl-8-hydroxy-5-deazariboflavin <=> GMP + Dehydro coenzyme F420-0 (R12648, EC 2.7.8.28). Catalysed by LPPG:FO 2-phospho-L-lactate transferase: G155_09335.
  Dehydro coenzyme F420-0 => Coenzyme F420-0. Coenzyme F420-0 + FMN <=> Dehydro coenzyme F420-0 + Reduced FMN (R12720, EC 1.3.8.17). Catalysed by dehydro coenzyme F420 reductase / coenzyme F420-0:L-glutamate ligase / coenzyme F420-1:gamma-L-glutamate ligase: G155_09330.
  S-(Hydroxymethyl)glutathione => S-Formylglutathione. S-(Hydroxymethyl)glutathione + NAD+ <=> S-Formylglutathione + NADH + H+ (R06983, EC 1.1.1.284). Catalysed by S-(hydroxymethyl)glutathione dehydrogenase / alcohol dehydrogenase: G155_00805, G155_02670, G155_05085.
  Methylamine => N-Methyl-L-glutamate. Methylamine + L-Glutamate <=> Ammonia + N-Methyl-L-glutamate (R01586, EC 2.1.1.21). Catalysed by methylamine---glutamate N-methyltransferase subunit A: G155_27895; methylamine---glutamate N-methyltransferase subunit B: G155_27900; methylamine---glutamate N-methyltransferase subunit C: G155_27905.

Modules complete in this genome
  Serine biosynthesis, glycerate-3P => serine (M00020)
